One subsystem of Genome-scale model of Yarrowia lipolytica W29 (yhong075-sketch/iyali26_gem), a genome-scale metabolic model of Yarrowia lipolytica: 19 reactions and 16 genes.

1. 4-methyl-2-oxopentanoate dehydrogenase, EC 1.2.1.-, 1.2.4.4, 1.8.1.4, 2.3.1.-
   NAD + coenzyme A + 4-methyl-2-oxopentanoate → NADH + carbon dioxide + 3-methylbutanoyl-CoA  (mitochondria)
   Genes: YALI1_D11159g and YALI1_F07630g and YALI1_D26360g and YALI1_D30866g

2. 3-methylbutanoyl-CoA dehydrogenase;, EC 1.3.8.4
   FAD + 3-methylbutanoyl-CoA → FADH2 + 3-methylcrotonyl-CoA  (mitochondria)
   Genes: COBRAProtein982

3. 3-methylcrotonyl-CoA carboxylase, EC 6.4.1.4
   ATP + bicarbonate + 3-methylcrotonyl-CoA + H+_p+1 → phosphate + ADP + 3-methylglutaconyl-CoA  (mitochondria)
   Genes: YALI1_B19217g

4. 3-methylglutaconyl-CoA dehydratase, EC 4.2.1.18
   H2O + 3-methylglutaconyl-CoA → 3-hydroxy-3-methylglutaryl-CoA  (mitochondria)

5. 3-methyl-2-oxopentanoate dehydrogenase, EC 1.2.1.-, 1.2.4.4, 1.8.1.4, 2.3.1.-
   NAD + 3-methyl-2-oxobutanoate + coenzyme A → NADH + carbon dioxide + 2-methylpropanoyl-CoA  (mitochondria)
   Genes: YALI1_D11159g and YALI1_F07630g and YALI1_D26360g and YALI1_D30866g

6. (S)3-methyl-2-oxopentanoate dehydrogenase, EC 1.2.1.-, 1.2.4.4, 1.8.1.4, 2.3.1.-
   NAD + coenzyme A + (S)-3-methyl-2-oxopentanoate + H+_p+1 → NADH + carbon dioxide + (S)-2-methylbutanoyl-CoA  (mitochondria)
   Genes: YALI1_D11159g and YALI1_F07630g and YALI1_D26360g and YALI1_D30866g

7. 2-methylpropanoyl-CoA:(acceptor) 2,3-oxidoreductase, EC 1.3.8.7, 1.3.8.1, 1.3.8.5, 1.3.99.-
   FAD [cytoplasm] + 2-Methylpropanoyl-CoA [cytoplasm] ⇌ FADH2 [mitochondria] + 2-Methylprop-2-enoyl-CoA [cytoplasm]
   Genes: YALI1_D19252g

8. (S)-3-Hydroxyisobutyryl-CoA hydro-lyase, EC 4.2.1.17
   H2O + 2-Methylprop-2-enoyl-CoA → (S)-3-Hydroxyisobutyryl-CoA  (cytoplasm)
   Genes: YALI1_B14044g

9. (S)-3-Hydroxyisobutyryl-CoA hydrolase, EC 3.1.2.4
   H2O + (S)-3-Hydroxyisobutyryl-CoA → H+_p+1 + coenzyme A + (S)-3-Hydroxyisobutyrate  (cytoplasm)

10. 3-Methylbutanoyl-CoA:(acceptor) 2,3-oxidoreductase, EC 1.3.8.7, 1.3.8.4, 1.3.99.3, 1.3.99.10
   FAD + 3-Methylbutanoyl-CoA + 4 H+_p+1 → FADH2 + 3-Methylcrotonyl-CoA  (cytoplasm)
   Genes: COBRAProtein1003

11. 3-Hydroxy-2-methylpropanoate:NAD+ oxidoreductase, EC 1.1.1.31
   NAD + (S)-3-Hydroxyisobutyrate → H+_p+1 + NADH + (S)-Methylmalonate semialdehyde  (cytoplasm)
   Genes: YALI1_F03883g

12. (S)-Methylmalonate semialdehyde:NAD+ oxidoreductase, EC 1.2.1.3
   H2O + NAD + (S)-Methylmalonate semialdehyde → NADH + Methylmalonate  (cytoplasm)
   Genes: YALI1_B02194g or YALI1_C04093g or COBRAProtein147 or YALI1_F31215g

13. NO NAME
   coenzyme A + Methylmalonate → 3 H+_p+1 + H2O + (R)-Methylmalonyl-CoA  (cytoplasm)

14. (R)-Methylmalonyl-CoA CoA-carbonylmutase, EC 5.4.99.2
   (R)-Methylmalonyl-CoA → Succinyl-CoA  (cytoplasm)

15. (S)3-methyl-2-oxopentanoate, EC 1.2.4.4, 1.8.1.4, 2.3.1.-
   coenzyme A + (S)-3-methyl-2-oxopentanoate → carbon dioxide + m2057  (cytoplasm)
   Genes: YALI1_D11159g and YALI1_F07630g and YALI1_D26360g and YALI1_D30866g

16. (S)-2-methylbutanoyl-CoA:acceptor 2,3-oxidoreductase, EC 1.3.8.7, 1.3.8.1, 1.3.8.5
   m2057 ⇌ m2058  (cytoplasm)
   Genes: YALI1_D19252g

17. (2S,3S)-3-Hydroxy-2-methylbutanoyl-CoA hydro-liase, EC 4.2.1.17, 4.2.1.150
   H2O + m2058 → m2059  (cytoplasm)
   Genes: COBRAProtein1058

18. (2S,3S)-3-hydroxy-2-methylbutanoyl-CoA:NAD+ oxidoreductase, EC 1.1.1.35
   NAD + m2059 → NADH + m2060  (cytoplasm)

19. Acetyl-CoA:propanoyl-CoA 2-C-acetyltransferase; 2-methylacetoacetyl-CoA thiolase, EC 2.3.1.16
   coenzyme A + m2060 → acetyl-CoA + Propanoyl-CoA  (cytoplasm)
   Genes: COBRAProtein1059

Genes: YALI1_D11159g, YALI1_F07630g, YALI1_D26360g, YALI1_D30866g, COBRAProtein982, YALI1_B19217g, YALI1_B02194g, YALI1_C04093g, COBRAProtein147, YALI1_F31215g, COBRAProtein1003, YALI1_F03883g, YALI1_B14044g, YALI1_D19252g, COBRAProtein1058, COBRAProtein1059

Subsystem: Valine, leucine and isoleucine degradation